Tryptophan metabolism in Streptococcus mutans NLML9
Subsystem of AGORA2 Streptococcus mutans NLML9, a genome-scale metabolic model of Streptococcus mutans NLML9, version 2.01. It holds 14 reactions and 14 genes.

reaction | equation | compartment | EC | gene rule | PMID
5-Hydroxy-L-Tryptophan Decarboxy-Lyase | 5-hydroxy-L-tryptophan + proton → Carbon dioxide + Serotonin | cytosol | 4.1.1.28 | SMU72_RS05250 or WP_002277882.1 | -
5-Hydroxykynurenamine Decarboxy-Lyase | 5-hydroxykynurenine + proton → 5-Hydroxykynurenamine + Carbon dioxide | cytosol | 4.1.1.28 | SMU72_RS05250 or WP_002277882.1 | -
Acetyl Coenzyme A C-Acetyltransferase | 2 Acetyl-CoA ⇌ Acetoacetyl-CoA + Coenzyme A | cytosol | 2.3.1.9 | - | -
anthranilate synthase | chorismate + L-glutamine → anthranilate + L-glutamate + proton + Pyruvate | cytosol | 4.1.3.27 | 857127.3.1400_1.peg | -
anthranilate phosphoribosyltransferase | anthranilate + 5-Phospho-alpha-D-ribose 1-diphosphate → Diphosphate + N-(5-Phospho-D-ribosyl)anthranilate | cytosol | 2.4.2.18 | 857127.3.1402_5.peg | -
phosphoribosylanthranilate isomerase | N-(5-Phospho-D-ribosyl)anthranilate ⇌ 1-(2-Carboxyphenylamino)-1-deoxy-D-ribulose 5-phosphate | cytosol | 5.3.1.24 | 857127.3.1404_6.peg | -
indole-3-glycerol-phosphate synthase | 1-(2-Carboxyphenylamino)-1-deoxy-D-ribulose 5-phosphate + proton → C-(3-Indolyl)-glycerol 3-phosphate + Carbon dioxide + Water | cytosol | 4.1.1.48 | 857127.3.1403_9.peg | -
tryptophan synthase (indoleglycerol phosphate) | C-(3-Indolyl)-glycerol 3-phosphate + L-serine → Glyceraldehyde 3-phosphate + Water + L-tryptophan | cytosol | 4.2.1.20 | 857127.3.1405_11.peg or 857127.3.1406_10.peg | -
(1S,2R)-1-C-(indol-3-yl)glycerol 3-phosphate | C-(3-Indolyl)-glycerol 3-phosphate ⇌ Glyceraldehyde 3-phosphate + Indole | cytosol | 4.2.1.20 | SMU72_RS02755 and SMU72_RS02760 | -
tryptophan synthase (indole) | Indole + L-serine → Water + L-tryptophan | cytosol | 4.2.1.122, 4.2.1.20 | SMU72_RS02760 and SMU72_RS02755 | -
L-Tryptophan Decarboxy-Lyase | proton + L-tryptophan → Carbon dioxide + Tryptamine | cytosol | 4.1.1.28 | WP_002277882.1 or SMU72_RS05250 | -
anthranilate synthase 2 | chorismate + Ammonium → anthranilate + Water + proton + Pyruvate | cytosol | 4.1.3.27 | SMU72_RS02785 and SMU72_RS02780 | -
5-(2-Formylethyl)-4,6-dihydroxypicolinate: NADP+ Oxidoreductase | 5-(beta-Formylethyl)-4,6-dihydroxypicolinate + Water + Nicotinamide adenine dinucleotide phosphate ⇌ 5-(beta-Carboxyethyl)-4,6-dihydroxypicolinate + 2 proton + Nicotinamide adenine dinucleotide phosphate - reduced | cytosol | - | WP_002264294.1 or SMU72_RS05030 | -
5-(2-Formylethyl)-4,6-dihydroxypicolinate: NAD+ Oxidoreductase | 5-(beta-Formylethyl)-4,6-dihydroxypicolinate + Water + Nicotinamide adenine dinucleotide ⇌ 5-(beta-Carboxyethyl)-4,6-dihydroxypicolinate + 2 proton + Nicotinamide adenine dinucleotide - reduced | cytosol | - | SMU72_RS05030 or WP_002264294.1 | -